Nucleotide salvage pathway in Escherichia coli KTE55
Subsystem of AGORA2 Escherichia coli KTE55, a genome-scale metabolic model of Escherichia coli KTE55, version 2.01. It holds 4 reactions and 6 genes.

- Adenine + 5-Phospho-alpha-D-ribose 1-diphosphate => AMP + Diphosphate in the cytosol. Adenine Phosphoribosyltransferase (EC 2.4.2.7, 2.4.2.8), encoded by WP_000127356.1 or A1SI_RS18520. Rhea 16612; KEGG R00190; MetaNetX MNXR95482.
- Guanine + 5-Phospho-alpha-D-ribose 1-diphosphate => GMP + Diphosphate in the cytosol. Guanine Phosphoribosyltransferase (EC 2.4.2.22, 2.4.2.7, 2.4.2.8), encoded by A1SI_RS20830 or A1SI_RS19410. Rhea 25427; KEGG R01229; MetaNetX MNXR100409.
- Hypoxanthine + 5-Phospho-alpha-D-ribose 1-diphosphate => IMP + Diphosphate in the cytosol. Hypoxanthine Phosphoribosyltransferase (Hypoxanthine) (EC 2.4.2.8), encoded by A1SI_RS20830. Rhea 17976; KEGG R01132; MetaNetX MNXR100752.
- 5-Phospho-alpha-D-ribose 1-diphosphate + uracil => Diphosphate + UMP in the cytosol. uracil phosphoribosyltransferase (EC 2.4.2.9), encoded by unknown gene and (WP_001295473.1 or A1SI_RS08100). KEGG R00966; MetaNetX MNXR105142.